Path2Models BMID000000140909: beta-Alanine metabolism
Organism: Pseudomonas aeruginosa (strain ATCC 15692 / PAO1 / 1C / PRS 101 / LMG 12228)
17 reactions and 34 genes.
The model assigns no subsystems; reactions are grouped by the KEGG pathway of their KEGG reaction, so a group may be only a fragment of its pathway. Arrows are two-way because the pipeline did not curate directions.

- H(+) + uracil + NADPH <-> NADP(+) + 5,6-dihydrouracil in the intracellular. 5,6-Dihydrouracil:NADP+ oxidoreductase (EC 1.3.1.1, 1.3.1.2), encoded by PA0439.
- H2O + 5,6-dihydrouracil <-> H(+) + N-carbamoyl-beta-alaninate in the intracellular. 5,6-Dihydrouracil amidohydrolase (EC 3.5.2.2), encoded by dht [PA0441].
- H(+) + NADH(2-) + uracil <-> 5,6-dihydrouracil + NAD(+) in the intracellular. 5,6-Dihydrouracil:NAD+ oxidoreductase (EC 1.3.1.1), encoded by PA0439 or MetaCyc_GCXG_620_MONOMER.
- H2O + 4-ammoniobutanal + NAD(+) <-> 2 H(+) + NADH(2-) + 4-aminobutanoate in the intracellular. 4-aminobutanal:NAD+ 1-oxidoreductase (EC 1.2.1.-, 1.2.1.19, 1.2.1.3), encoded by PA5312 or PA1027 or exaC [PA1984] or PA4022 or PA4899.
- CoA + 3-oxopropanoate + NAD(+) <-> NADH(2-) + CO(2) + acetyl-CoA(4-) in the intracellular. 3-Oxopropanoate:NAD+ oxidoreductase (decarboxylating, CoA-acetylating) (EC 1.2.1.-, 1.2.1.18, 1.2.1.27), encoded by PA0130 or PA0747 or mmsA [PA3570].
- CO(2) + acetyl-CoA(4-) + NADPH <-> CoA + 3-oxopropanoate + NADP(+) in the intracellular. 3-Oxopropanoate:NADP+ oxidoreductase (decarboxylating, CoA-acetylating) (EC 1.2.1.-, 1.2.1.18), encoded by PA0130 or PA0747 or mmsA [PA3570].
- 3-oxopropanoate + L-alanine zwitterion <-> beta-alanine zwitterion + pyruvate in the intracellular. L-Alanine:3-oxopropanoate aminotransferase (EC 2.6.1.18), encoded by PA0132 or PA5313 or MetaCyc_GCXG_311_MONOMER.
- H(+) + diphosphate(3-) + AMP + (R)-pantothenate <-> beta-alanine zwitterion + ATP + (R)-pantoate in the intracellular. (R)-Pantoate:beta-alanine ligase (AMP-forming) (EC 6.3.2.1), encoded by panC [PA4730] or MetaCyc_GCXG_5004_MONOMER.
- H(+) + L-aspartate(1-) <-> CO(2) + beta-alanine zwitterion in the intracellular. L-aspartate 1-carboxy-lyase (beta-alanine-forming) (EC 4.1.1.11, 4.1.1.15), encoded by panD [PA4731] or MetaCyc_GCXG_5005_MONOMER.
- H2O + 3-ammoniopropanal + NAD(+) <-> 2 H(+) + NADH(2-) + beta-alanine zwitterion in the intracellular. 3-aminopropanal:NAD+ oxidoreductase (EC 1.2.1.-, 1.2.1.19, 1.2.1.3, 1.2.1.5, 1.2.1.8), encoded by PA1027 or exaC [PA1984] or PA4022 or PA4899.
- 3-oxopropanoate + L-glutamate <-> beta-alanine zwitterion + 2-oxoglutarate in the intracellular. beta-alanine:2-oxoglutarate aminotransferase (EC 2.6.1.19, 2.6.1.55), encoded by PA0132 or PA5313 or MetaCyc_GCXG_447_MONOMER.
- H(+) + NADH(2-) + 3-oxopropanoate <-> NAD(+) + 3-hydroxypropanoate in the intracellular. 3-hydroxypropanoate:NAD+ oxidoreductase (EC 1.1.1.59), no gene assigned.
- H(+) + CoA + 3-hydroxypropanoate <-> 3-hydroxypropanoyl-CoA(4-) + H2O in the intracellular. R03158 (EC 3.1.2.4), no gene assigned.
- H2O + acryloyl-CoA(4-) <-> 3-hydroxypropanoyl-CoA(4-) in the intracellular. 3-Hydroxypropionyl-CoA hydro-lyase (EC 4.2.1.116, 4.2.1.17), encoded by PA1737 or PA1748 or PA1821 or faoA [PA3014] or PA3426.
- H(+) + 5'-S-methyl-5'-thioadenosine + spermine(4+) <-> spermidine(3+) + S-adenosylmethioninaminium in the intracellular. S-adenosylmethioninamine:spermidine 3-aminopropyltransferase (EC 2.5.1.16, 2.5.1.22), encoded by speE [PA1687] or PA4774 or MetaCyc_GCXG_1894_MONOMER.
- hydrogen peroxide + propane-1,3-diamine + 4-ammoniobutanal <-> spermidine(3+) + H2O + dioxygen in the intracellular. spermidine:(acceptor) oxidoreductase (EC 1.5.3.14, 1.5.99.6), encoded by spdH [PA3713].
- H(+) + propionyl-CoA(4-) + FAD <-> H(+) + FADH2 + acryloyl-CoA(4-) in the intracellular. Propanoyl-CoA:(acceptor) 2,3-oxidoreductase (EC 1.3.8.7, 1.3.99.3), encoded by PA0879 or PA1187 or PA1535 or PA2550 or PA4435 or PA4994.